Ubiquinone and other terpenoid-quinone biosynthesis in Blautia sp. CAG:237 (metagenomic species pangenome msp_0189)
Subsystem of Gut microbiome atlas model msp_0189, a genome-scale metabolic model of Blautia sp. CAG:237 (metagenomic species pangenome msp_0189). It holds 7 reactions.
The model file names no subsystems; reactions are grouped by the subsystem or pathway that their identifiers have in BiGG, VMH, KEGG or MetaCyc, so a group may be only a fragment of its pathway.

1. L-Tyrosine:2-oxoglutarate aminotransferase (rxn00527), EC 2.6.1.1, 2.6.1.1, 2.6.1.9, 2.6.1.5, 2.6.1.57, 2.6.1.9
   2-Oxoglutarate + L-Tyrosine <=> L-Glutamate + p-hydroxyphenylpyruvate  (cytosol)

2. O-Succinylbenzoate:CoA ligase (AMP-forming) (rxn02831), EC 6.2.1.26
   ATP + CoA + H+ + Succinylbenzoate => PPi + AMP + Succinylbenzoyl-CoA  (cytosol)

3. rxn05024, EC 4.1.3.36
   H+ + Succinylbenzoyl-CoA => H2O + 1,4-Dihydroxy-2-naphthoyl-CoA  (cytosol)

4. rxn03397, EC 2.1.1.-
   S-Adenosyl-L-methionine + 2-Octaprenyl-6-methoxy-1,4-benzoquinone => S-Adenosyl-homocysteine + H+ + 2-Octaprenyl-3-methyl-6-methoxy-1,4-benzoquinone  (cytosol)

5. rxn04674, EC 2.1.1.-
   S-Adenosyl-L-methionine + Demethylphylloquinone => S-Adenosyl-homocysteine + H+ + Vitamin K1  (cytosol)

6. s-adenosylmethione:2-demethylmenaquinol methyltransferase (rxn06831), EC 2.1.1.-
   S-Adenosyl-L-methionine + H+ + 2dmmq7 => S-Adenosyl-homocysteine + mql7  (cytosol)

7. 2-succinyl-5-enolpyruvyl-6-hydroxy-3-cyclohexene-1-carboxylate (rxn11702), EC 2.2.1.9
   2-Oxoglutarate + H+ + Isochorismate => CO2 + 2-Succinyl-5-enolpyruvyl-6-hydroxy-3-cyclohexene-1-carboxylate  (cytosol)